Path2Models BMID000000142154: Monoterpenoid biosynthesis
Organism: Chlamydia trachomatis L2b/Canada1
2 reactions.
The model assigns no subsystems; reactions are grouped by the KEGG pathway of their KEGG reaction, so a group may be only a fragment of its pathway. Arrows are two-way because the pipeline did not curate directions.

1. geranyl-diphosphate diphosphate-lyase [(3S)-linalool-forming] (MNXR57240_i), EC 4.2.3.-, 4.2.3.25
   Geranyl diphosphate + H2O <-> diphosphate(3-) + (S)-linalool  (intracellular)

2. geranyl-diphosphate diphosphate-lyase [(3R)-linalool-forming] (MNXR57241_i), EC 4.2.3.26
   Geranyl diphosphate + H2O <-> diphosphate(3-) + (R)-linalool  (intracellular)